Sulfur cycle - Actimicrobium sp. CCC2.4
KEGG pathway actb01320
Organism: Actimicrobium sp. CCC2.4 (Prokaryotes > Bacteria > Betaproteobacteria > Actimicrobium)
Derived from the reference map by orthology, which does not show that the pathway is active here.
Class: Pathway map

Sulfur is one of the six most common chemical elements CHNOPS that constitute living organisms. This map shows a biogeochemical cycle of sulfur compounds and how different microorganisms are responsible for chemical transformations under different environments including atmospheric, hydrospheric and lithospheric environments. Details of chemical reactions and responsible enzymes are shown in map00920 for Sulfur metabolism. Here chemical transformations are represented by KEGG modules, including sulfur reduction from elemental sulfur to hydrogen sulfide by sulfur-reducing bacteria and archaea, sulfide oxidation from hydrogen sulfide to elemental sulfur by sulfur-oxidizing phototrophs, sulfur oxidataion from thiosulfate to sulfate by sulfur-oxidizing chemotrophs, dissimilatory sulfate reduction by sulfate-reducing bacteria and archaea, and assimilatory sulfate reduction by both prokaryotes and eukaryotes excluding animals.

## Reactions
Sulfate => Adenylyl sulfate. ATP + Sulfate <=> Diphosphate + Adenylyl sulfate (R00529, EC 2.7.7.4). Catalysed by sulfate adenylyltransferase subunit 1: RHM62_07575; sulfate adenylyltransferase subunit 2: cysD (RHM62_07580).
3'-Phosphoadenylyl sulfate => Sulfite. Thioredoxin + 3'-Phosphoadenylyl sulfate <=> Thioredoxin disulfide + Sulfite + Adenosine 3',5'-bisphosphate (R02021, EC 1.8.4.8). Catalysed by phosphoadenosine phosphosulfate reductase: RHM62_07585.
Sulfite => Hydrogen sulfide. Hydrogen sulfide + 3 NADP+ + 3 H2O <=> Sulfite + 3 NADPH + 3 H+ (R00858, EC 1.8.1.2). Catalysed by sulfite reductase (NADPH) hemoprotein beta-component: RHM62_07595.
